251226_iABA974_updated_ETC (AzizBenA/iABA974_SoF1_GEM): Aromatic Compounds Degradation, Nicotinic acid pathway
Organism: an organism or community that the file does not name
6 reactions and 3 genes.
The model file names no subsystems; reactions are grouped by the subsystem or pathway that their identifiers have in BiGG, VMH, KEGG or MetaCyc, so a group may be only a fragment of its pathway.

1. Nicotinic acid 6 Hydroxylase (NACHY)
   Nicotinate + 0.5 O2 → 6-Hydroxynicotinate  (cytosol)
   Genes: AAFOLC_02485 and AAFOLC_09060

2. 6 hydroxynicotinic acid monooxygenase (6HNACMO), EC 1.14.13.114
   6-Hydroxynicotinate + 2 H+ + NADH + O2 → CO2 + 2,5-Dihydroxypyridine + H2O + NAD+  (cytosol)
   Genes: AAFOLC_10815

3. 2 5 dihydroxypyridine dioxygenase (PYRDOX), EC 1.13.11.9
   2,5-Dihydroxypyridine + O2 → H+ + N-Formyl maleamic acid  (cytosol)

4. N Formyl maleate deformylase (NFMLDF), EC 3.5.1.106
   H2O + N-Formyl maleamic acid → Formate + H+ + Maleamate  (cytosol)

5. Pyrazinamidase (PYRZAM), EC 3.5.1.107
   H2O + Maleamate → Maleate + Ammonium  (cytosol)

6. Maleate cis trans isomerase (MALEI), EC 5.2.1.1
   Maleate ⇌ Fumarate  (cytosol)

Genes: AAFOLC_10815, AAFOLC_02485, AAFOLC_09060